Aromatic Compound degradation in an organism or community that the file does not name
Subsystem of ML_bin_26_pep (JianfengLiu1/Biohydrogen_GEMs_iMeta), a genome-scale metabolic model of an organism or community that the file does not name. It holds 5 reactions.
The model file names no subsystems; reactions are grouped by the subsystem or pathway that their identifiers have in BiGG, VMH, KEGG or MetaCyc, so a group may be only a fragment of its pathway.

1. Benzoylsuccinyl-CoA thiolase (BSCT)
   CoA + 4 H+ + O-Succinylbenzoyl-CoA <-> Benzoyl-CoA + Succinyl-CoA  (cytosol)
   MetaNetX MNXR96324

2. Succinyl:benzoate CoA transferase (SUCBZT1)
   Benzoate + 4 H+ + Succinyl-CoA <-> Benzoyl-CoA + Succinate  (cytosol)
   MetaNetX MNXR104614

3. Succinyl:4-hydroxybenzoate CoA transferase (SUCBZT2)
   4-Hydroxybenzoate + Succinyl-CoA <-> 4 hydroxybenoyl CoA + Succinate  (cytosol)

4. 4-hydroxybenzoylCoA reducatse (4HBZR)
   4 hydroxybenoyl CoA + Ferredoxin (reduced form 4:2) + 6 H+ -> Ferredoxin (oxidized form 4:2) + Benzoyl-CoA + H2O  (cytosol)

5. 4-hydroxybenzaldehyde dehydrogenase (VNDH_2), EC 1.2.1.28, 1.2.1.64
   4-Hydroxybenzaldehyde + H2O + NAD+ -> 4-Hydroxybenzoate + 2 H+ + NADH  (cytosol)
   Rhea http://identifiers.org/rhea/20305,http://identifiers.org/rhea/20306,http://identifiers.org/rhea/20307,http://identifiers.org/rhea/20308